Selenocompound metabolism - Bartonella sp. WD16.2
KEGG pathway barw00450
Organism: Bartonella sp. WD16.2 (Prokaryotes > Bacteria > Alphaproteobacteria > Bartonella)
The steps and any description are KEGG's general ones. This genome's genes are matched to them by orthology.
Class: Metabolism > Metabolism of other amino acids

Reactions:
* L-Selenocysteine => L-Alanine + Hydrogen selenide. L-Selenocysteine + Reduced acceptor <=> Hydrogen selenide + L-Alanine + Acceptor (R03599, EC 4.4.1.16). Catalysed by cysteine desulfurase / selenocysteine lyase: BWD162_007130.
* L-Selenomethionine => Selenomethionyl-tRNA(Met). ATP + L-Selenomethionine + tRNA(Met) <=> AMP + Diphosphate + Selenomethionyl-tRNA(Met) (R04773, EC 6.1.1.10). Catalysed by methionyl-tRNA synthetase: BWD162_006130.
* Selenite => Hydrogen selenide. Hydrogen selenide + 3 NADP+ + 3 H2O <=> Selenite + 3 NADPH + 5 H+ (R03596, EC 1.8.1.9). Catalysed by thioredoxin reductase (NADPH): BWD162_009520.
* Methylselenic acid => Methaneselenol. 2 NADPH + 2 H+ + Methylselenic acid <=> 2 NADP+ + 2 H2O + Methaneselenol (R09372, EC 1.8.1.9). Catalysed by thioredoxin reductase (NADPH): BWD162_009520.
